Acyl-CoA hydrolysis in Homo sapiens
Subsystem of Generic genome-scale metabolic model of Homo sapiens (QuantitativeBiology/ai-hackathon-humangem), a genome-scale metabolic model of Homo sapiens. It holds 68 reactions and 9 genes.

1. Propanoyl-CoA hydrolase, EC 3.1.2.2
   H2O + propanoyl-CoA → CoA + H+ + propanoate  (cytosol)
   Genes: ACOT7
   Evidence: PMID 11013297, 11013297

2. Lauroyl-CoA hydrolase, EC 3.1.2.2
   H2O + lauroyl-CoA → CoA + H+ + lauric acid  (cytosol)
   Genes: ACOT1 or ACOT7 or BAAT or ACOT13

3. Tridecanoyl-CoA hydrolase, EC 3.1.2.2
   H2O + tridecanoyl-CoA → CoA + H+ + tridecylic acid  (cytosol)
   Genes: ACOT1 or ACOT7 or BAAT or ACOT13

4. Myristoyl-CoA hydrolase, EC 3.1.2.2
   H2O + myristoyl-CoA → CoA + H+ + myristic acid  (cytosol)
   Genes: ACOT1 or ACOT7 or BAAT or ACOT13 or THEM4

5. (9E)-tetradecenoyl-CoA hydrolase, EC 3.1.2.2
   (9E)-tetradecenoyl-CoA + H2O → (9E)-tetradecenoic acid + CoA + H+  (cytosol)
   Genes: ACOT1 or ACOT7 or BAAT or ACOT13 or THEM4

6. (7Z)-tetradecenoyl-CoA hydrolase, EC 3.1.2.2
   (7Z)-tetradecenoyl-CoA + H2O → (7Z)-tetradecenoic acid + CoA + H+  (cytosol)
   Genes: ACOT1 or ACOT7 or BAAT or ACOT13 or THEM4

7. 5-tetradecenoyl-CoA hydrolase, EC 3.1.2.2
   5-tetradecenoyl-CoA + H2O → CoA + H+ + physeteric acid  (cytosol)
   Genes: ACOT1 or ACOT7 or BAAT or THEM4

8. Pentadecanoyl-CoA hydrolase, EC 3.1.2.2
   H2O + pentadecanoyl-CoA → CoA + H+ + pentadecylic acid  (cytosol)
   Genes: ACOT1 or ACOT7 or BAAT or ACOT13 or THEM4

9. Palmitoyl-CoA hydrolase, EC 3.1.2.2
   H2O + palmitoyl-CoA → CoA + H+ + palmitate  (cytosol)
   Genes: ACOT1 or ACOT7 or BAAT or ACOT13 or THEM4

10. Palmitoleoyl-CoA hydrolase, EC 3.1.2.2
   H2O + palmitoleoyl-CoA → CoA + H+ + palmitolate  (cytosol)
   Genes: ACOT1 or ACOT7 or BAAT or ACOT13 or THEM4

11. 7-hexadecenoyl-CoA hydrolase, EC 3.1.2.2
   7-hexadecenoyl-CoA + H2O → 7-palmitoleic acid + CoA + H+  (cytosol)
   Genes: ACOT1 or ACOT7 or BAAT or ACOT13 or THEM4

12. Heptadecanoyl-CoA hydrolase, EC 3.1.2.2
   H2O + heptadecanoyl-CoA → CoA + H+ + margaric acid  (cytosol)
   Genes: ACOT1 or ACOT7 or BAAT or ACOT13 or THEM4

13. (10Z)-heptadecenoyl-CoA hydrolase, EC 3.1.2.2
   (10Z)-heptadecenoyl-CoA + H2O → (10Z)-heptadecenoic acid + CoA + H+  (cytosol)
   Genes: ACOT1 or ACOT7 or BAAT or THEM4

14. 9-heptadecenoyl-CoA hydrolase, EC 3.1.2.2
   9-heptadecenoyl-CoA + H2O → 9-heptadecylenic acid + CoA + H+  (cytosol)
   Genes: ACOT1 or ACOT7 or BAAT or ACOT13 or THEM4

15. Stearoyl-CoA hydrolase, EC 3.1.2.2
   H2O + stearoyl-CoA → CoA + H+ + stearate  (cytosol)
   Genes: ACOT1 or ACOT7 or BAAT or ACOT13 or THEM4
   Evidence: PMID 10092594, 9153233, 16103133, 16940157, 16103133, 16940157, 10578051, 16103133, 16940157, 16103133, 16940157, 16103133, 16940157, 16940157

16. (13Z)-octadecenoyl-CoA hydrolase, EC 3.1.2.2
   (13Z)-octadecenoyl-CoA + H2O → (13Z)-octadecenoic acid + CoA + H+  (cytosol)
   Genes: ACOT1 or ACOT7 or BAAT or ACOT13 or THEM4

17. Cis-vaccenoyl-CoA hydrolase, EC 3.1.2.2
   cis-vaccenoyl-CoA + H2O → cis-vaccenic acid + CoA + H+  (cytosol)
   Genes: ACOT1 or ACOT7 or BAAT or ACOT13 or THEM4

18. Oleoyl-CoA hydrolase, EC 3.1.2.2
   H2O + oleoyl-CoA → CoA + H+ + oleate  (cytosol)
   Genes: ACOT1 or ACOT7 or BAAT or ACOT13 or THEM4

19. (9E)-octadecenoyl-CoA hydrolase, EC 3.1.2.2
   (9E)-octadecenoyl-CoA + H2O → CoA + elaidate + H+  (cytosol)
   Genes: ACOT1 or ACOT7 or BAAT or ACOT13 or THEM4

20. (7Z)-octadecenoyl-CoA hydrolase, EC 3.1.2.2
   (7Z)-octadecenoyl-CoA + H2O → (7Z)-octadecenoic acid + CoA + H+  (cytosol)
   Genes: ACOT1 or ACOT7 or BAAT or ACOT13 or THEM4

21. (6Z,9Z)-octadecadienoyl-CoA hydrolase, EC 3.1.2.2
   (6Z,9Z)-octadecadienoyl-CoA + H2O → (6Z,9Z)-octadecadienoic acid + CoA + H+  (cytosol)
   Genes: ACOT1 or ACOT7 or BAAT or ACOT13 or THEM4

22. Nonadecanoyl-CoA hydrolase, EC 3.1.2.2
   H2O + nonadecanoyl-CoA → CoA + H+ + nonadecylic acid  (cytosol)
   Genes: ACOT1 or BAAT or ACOT6

23. Eicosanoyl-CoA hydrolase, EC 3.1.2.2
   eicosanoyl-CoA + H2O → CoA + eicosanoate + H+  (cytosol)
   Genes: ACOT1 or BAAT or ACOT6
   Evidence: PMID 10092594, 9153233, 16103133, 16940157, 16103133, 16940157, 10578051, 16103133, 16940157, 16103133, 16940157, 16103133, 16940157, 16940157

24. (13Z)-eicosenoyl-CoA hydrolase, EC 3.1.2.2
   (13Z)-eicosenoyl-CoA + H2O → (13Z)-eicosenoic acid + CoA + H+  (cytosol)
   Genes: ACOT1 or BAAT or ACOT6

25. (11Z)-eicosenoyl-CoA hydrolase, EC 3.1.2.2
   (11Z)-eicosenoyl-CoA + H2O → cis-gondoic acid + CoA + H+  (cytosol)
   Genes: ACOT1 or BAAT or ACOT6

26. 9-eicosenoyl-CoA hydrolase, EC 3.1.2.2
   9-eicosenoyl-CoA + H2O → 9-eicosenoic acid + CoA + H+  (cytosol)
   Genes: ACOT1 or BAAT or ACOT6

27. (8Z,11Z)-eicosadienoyl-CoA hydrolase, EC 3.1.2.2
   (8Z,11Z)-eicosadienoyl-CoA + H2O → 8,11-eicosadienoic acid + CoA + H+  (cytosol)
   Genes: ACOT1 or BAAT or ACOT6

28. (5Z,8Z,11Z)-eicosatrienoyl-CoA hydrolase, EC 3.1.2.2
   (5Z,8Z,11Z)-eicosatrienoyl-CoA + H2O → CoA + H+ + mead acid  (cytosol)
   Genes: ACOT1 or BAAT or ACOT6

29. Heneicosanoyl-CoA hydrolase, EC 3.1.2.2
   H2O + heneicosanoyl-CoA → CoA + H+ + heneicosanoic acid  (cytosol)
   Genes: BAAT or ACOT6

30. Docosanoyl-CoA hydrolase, EC 3.1.2.2
   docosanoyl-CoA + H2O → behenic acid + CoA + H+  (cytosol)
   Genes: BAAT or ACOT6
   Evidence: PMID 10092594, 9153233, 16103133, 16940157, 16103133, 16940157, 10578051, 16103133, 16940157, 16103133, 16940157, 16103133, 16940157, 16940157

31. (13Z)-docosenoyl-CoA hydrolase, EC 3.1.2.2
   (13Z)-docosenoyl-CoA + H2O → cis-erucic acid + CoA + H+  (cytosol)
   Genes: BAAT or ACOT6

32. (11Z)-docosenoyl-CoA hydrolase, EC 3.1.2.2
   (11Z)-docosenoyl-CoA + H2O → cis-cetoleic acid + CoA + H+  (cytosol)
   Genes: BAAT or THEM4

33. Tricosanoyl-CoA hydrolase, EC 3.1.2.2
   H2O + tricosanoyl-CoA → CoA + H+ + tricosanoic acid  (cytosol)
   Genes: BAAT or ACOT6

34. Tetracosenoyl-CoA hydrolase, EC 3.1.2.2
   H2O + tetracosanoyl-CoA → CoA + H+ + lignocerate  (cytosol)
   Genes: BAAT or THEM4
   Evidence: PMID 10092594, 9153233, 16103133, 16940157, 16103133, 16940157, 10578051, 16103133, 16940157, 16103133, 16940157, 16103133, 16940157, 16940157

35. (15Z)-tetracosenoyl-CoA hydrolase, EC 3.1.2.2
   (15Z)-tetracosenoyl-CoA + H2O → CoA + H+ + nervonic acid  (cytosol)
   Genes: BAAT or ACOT6

36. Hexacosanoyl-CoA hydrolase, EC 3.1.2.2
   H2O + hexacosanoyl-CoA → cerotic acid + CoA + H+  (cytosol)
   Genes: BAAT or ACOT6

37. Hexacosenoyl-CoA hydrolase, EC 3.1.2.2
   H2O + hexacosenoyl-CoA → CoA + H+ + ximenic acid  (cytosol)
   Genes: BAAT or ACOT6

38. Linolenoyl-CoA hydrolase, EC 3.1.2.2
   H2O + linolenoyl-CoA → CoA + H+ + linolenate  (cytosol)
   Genes: ACOT1 or ACOT7 or BAAT

39. (6Z,9Z,12Z,15Z)-octadecatetraenoyl-CoA hydrolase, EC 3.1.2.2
   (6Z,9Z,12Z,15Z)-octadecatetraenoyl-CoA + H2O → CoA + H+ + stearidonic acid  (cytosol)
   Genes: ACOT1 or ACOT7 or BAAT or THEM4

40. (8Z,11Z,14Z,17Z)-eicosatetraenoyl-CoA hydrolase, EC 3.1.2.2
   (8Z,11Z,14Z,17Z)-eicosatetraenoyl-CoA + H2O → CoA + H+ + omega-3-arachidonic acid  (cytosol)
   Genes: ACOT1 or BAAT or ACOT6

41. (5Z,8Z,11Z,14Z,17Z)-eicosapentaenoyl-CoA hydrolase, EC 3.1.2.2
   (5Z,8Z,11Z,14Z,17Z)-eicosapentaenoyl-CoA + H2O → CoA + EPA + H+  (cytosol)
   Genes: ACOT1 or BAAT or ACOT6

42. (7Z,10Z,13Z,16Z,19Z)-docosapentaenoyl-CoA hydrolase, EC 3.1.2.2
   (7Z,10Z,13Z,16Z,19Z)-docosapentaenoyl-CoA + H2O → CoA + DPA + H+  (cytosol)
   Genes: BAAT or ACOT6

43. (9Z,12Z,15Z,18Z,21Z)-tetracosapentaenoyl-CoA hydrolase, EC 3.1.2.2
   (9Z,12Z,15Z,18Z,21Z)-tetracosapentaenoyl-CoA + H2O → (9Z,12Z,15Z,18Z,21Z)-TPA + CoA + H+  (cytosol)
   Genes: BAAT or ACOT6

44. (6Z,9Z,12Z,15Z,18Z,21Z)-tetracosahexaenoyl-CoA hydrolase, EC 3.1.2.2
   (6Z,9Z,12Z,15Z,18Z,21Z)-tetracosahexaenoyl-CoA + H2O → (6Z,9Z,12Z,15Z,18Z,21Z)-THA + CoA + H+  (cytosol)
   Genes: BAAT or ACOT6

45. (4Z,7Z,10Z,13Z,16Z,19Z)-docosahexaenoyl-CoA hydrolase, EC 3.1.2.2
   (4Z,7Z,10Z,13Z,16Z,19Z)-docosahexaenoyl-CoA + H2O → CoA + DHA + H+  (cytosol)
   Genes: BAAT or ACOT6

46. (11Z,14Z,17Z)-eicosatrienoyl-CoA hydrolase, EC 3.1.2.2
   (11Z,14Z,17Z)-eicosatrienoyl-CoA + H2O → (11Z,14Z,17Z)-eicosatrienoic acid + CoA + H+  (cytosol)
   Genes: ACOT1 or ACOT7 or BAAT

47. 13,16,19-docosatrienoyl-CoA hydrolase, EC 3.1.2.2
   13,16,19-docosatrienoyl-CoA + H2O → 13,16,19-docosatrienoic acid + CoA + H+  (cytosol)
   Genes: BAAT or ACOT6

48. 10,13,16,19-docosatetraenoyl-CoA hydrolase, EC 3.1.2.2
   10,13,16,19-docosatetraenoyl-CoA + H2O → 10,13,16,19-docosatetraenoic acid + CoA + H+  (cytosol)
   Genes: BAAT or ACOT6

49. 12,15,18,21-tetracosatetraenoyl-CoA hydrolase, EC 3.1.2.2
   12,15,18,21-tetracosatetraenoyl-CoA + H2O → 12,15,18,21-tetracosatetraenoic acid + CoA + H+  (cytosol)
   Genes: BAAT or ACOT6

50. Linoleoyl-CoA hydrolase, EC 3.1.2.2
   H2O + linoleoyl-CoA → CoA + H+ + linoleate  (cytosol)
   Genes: ACOT1 or ACOT7 or BAAT or ACOT13 or THEM4

51. Gamma-linolenoyl-CoA hydrolase, EC 3.1.2.2
   gamma-linolenoyl-CoA + H2O → CoA + gamma-linolenate + H+  (cytosol)
   Genes: ACOT1 or ACOT7 or BAAT or ACOT13 or THEM4

52. Dihomo-gamma-linolenoyl-CoA hydrolase, EC 3.1.2.2
   dihomo-gamma-linolenoyl-CoA + H2O → CoA + dihomo-gamma-linolenate + H+  (cytosol)
   Genes: ACOT1 or ACOT7 or BAAT or ACOT13 or THEM4

53. Arachidonyl-CoA hydrolase, EC 3.1.2.2
   arachidonoyl-CoA + H2O → arachidonate + CoA + H+  (cytosol)
   Genes: ACOT1 or ACOT7 or BAAT or ACOT13 or THEM4

54. (7Z,10Z,13Z,16Z)-docosatetraenoyl-CoA hydrolase, EC 3.1.2.2
   (7Z,10Z,13Z,16Z)-docosatetraenoyl-CoA + H2O → adrenic acid + CoA + H+  (cytosol)
   Genes: BAAT or ACOT6

55. (9Z,12Z,15Z,18Z)-tetracosatetraenoyl-CoA hydrolase, EC 3.1.2.2
   (9Z,12Z,15Z,18Z)-tetracosatetraenoyl-CoA + H2O → (9Z,12Z,15Z,18Z)-TTA + CoA + H+  (cytosol)
   Genes: BAAT or ACOT6

56. (6Z,9Z,12Z,15Z,18Z)-tetracosapentaenoyl-CoA hydrolase, EC 3.1.2.2
   (6Z,9Z,12Z,15Z,18Z)-tetracosapentaenoyl-CoA + H2O → (6Z,9Z,12Z,15Z,18Z)-TPA + CoA + H+  (cytosol)
   Genes: BAAT or ACOT6

57. (4Z,7Z,10Z,13Z,16Z)-docosapentaenoyl-CoA hydrolase, EC 3.1.2.2
   (4Z,7Z,10Z,13Z,16Z)-docosapentaenoyl-CoA + H2O → (4Z,7Z,10Z,13Z,16Z)-DPA + CoA + H+  (cytosol)
   Genes: BAAT or THEM4

58. (11Z,14Z)-eicosadienoyl-CoA hydrolase, EC 3.1.2.2
   (11Z,14Z)-eicosadienoyl-CoA + H2O → (11Z,14Z)-eicosadienoic acid + CoA + H+  (cytosol)
   Genes: ACOT1 or BAAT or ACOT6

59. (13Z,16Z)-docosadienoyl-CoA hydrolase, EC 3.1.2.2
   (13Z,16Z)-docosadienoyl-CoA + H2O → (13Z,16Z)-docosadienoic acid + CoA + H+  (cytosol)
   Genes: BAAT or ACOT6

60. 10,13,16-docosatrienoyl-CoA hydrolase, EC 3.1.2.2
   10,13,16-docosatrienoyl-CoA + H2O → (10Z,13Z,16Z)-docosatrienoic acid + CoA + H+  (cytosol)
   Genes: BAAT or THEM4

61. Propanoyl-CoA hydrolase (peroxisomal), EC 3.1.2.2
   H2O + propanoyl-CoA → CoA + H+ + propanoate  (peroxisome)
   Genes: ACOT8
   Evidence: PMID 11013297, 11013297

62. Acetyl-CoA hydrolase (peroxisomal), EC 3.1.2.27
   acetyl-CoA + H2O → acetate + CoA + H+  (peroxisome)
   Genes: ACOT8 or ACOT4
   Evidence: PMID 10092594, 16756494

63. Formyl-CoA hydrolase
   formyl-CoA + H2O → CoA + formate + H+  (peroxisome)
   Evidence: PMID 9166898

64. Formyl-CoA hydrolase
   formyl-CoA + H2O → CoA + formate + H+  (cytosol)
   Evidence: PMID 9166898

65. Butyryl-CoA hydrolase, EC 3.1.2.2
   butyryl-CoA + H2O → butyrate + CoA + H+  (cytosol)
   Genes: ACOT12

66. Octanoyl-CoA hydrolase, EC 3.1.2.2
   H2O + octanoyl-CoA → CoA + H+ + octanoic acid  (cytosol)
   Genes: ACOT7

67. Decanoyl-CoA hydrolase, EC 3.1.2.2
   decanoyl-CoA + H2O → CoA + decanoic acid + H+  (cytosol)
   Genes: ACOT7

68. Undecanoyl-CoA hydrolase, EC 3.1.2.2
   H2O + undecanoyl-CoA → CoA + H+ + undecylic acid  (cytosol)
   Genes: ACOT7

Genes: ACOT7, ACOT1, BAAT, ACOT13, THEM4, ACOT6, ACOT8, ACOT4, ACOT12